One subsystem of C_symbiosum (DriesClose/Validation-PaRMMoSaHN), a genome-scale metabolic model of an organism or community that the file does not name: 13 reactions and 11 genes.

- Malyl-CoA <-> Glyoxalate + Acetyl-CoA in the cytosol. (3S)-3-carboxy-3-hydroxypropanoyl-CoA glyoxylate-lyase (acetyl-CoA-forming) (EC 4.1.3.24), encoded by NOEMGP_11000. KEGG R00473; MetaNetX MNXR106546.
- Glyoxalate + L-Serine <-> Glycine + Hydroxypyruvate in the cytosol. L-Serine:glyoxylate aminotransferase (EC 2.6.1.45), encoded by NOEMGP_16540. KEGG R00588; MetaNetX MNXR104361.
- H2O + Glycine + 5-10-Methylenetetrahydrofolate <-> L-Serine + Tetrahydrofolate in the cytosol. 5,10-Methylenetetrahydrofolate:glycine hydroxymethyltransferase (EC 2.1.2.1), no gene assigned. KEGG R00945; MetaNetX MNXR100142.
- L-Serine + H4MPT -> H2O + Glycine + 5,10-Methylenetetrahydromethanopterin in the cytosol. 5,10-methylenetetrahydromethanopterin:glycine hydroxymethyltransferase (EC 2.1.2.1), no gene assigned.
- NAD + Glycerate <-> H+ + NADH + Hydroxypyruvate in the cytosol. D-Glycerate:NAD+ 2-oxidoreductase (EC 1.1.1.26), encoded by NOEMGP_09040 or NOEMGP_10735 or NOEMGP_12785 or NOEMGP_14305 or NOEMGP_16930 or NOEMGP_17400. KEGG R01388; MetaNetX MNXR100325.
- NADP + Glycerate <-> H+ + NADPH + Hydroxypyruvate in the cytosol. D-Glycerate:NADP+ 2-oxidoreductase (EC 1.1.1.81), encoded by NOEMGP_09040 or NOEMGP_10735 or NOEMGP_12785. KEGG R01392; MetaNetX MNXR100336.
- H+ + Glyoxalate + Propionyl-CoA <-> L-erythro-3-Methylmalyl-CoA in the cytosol. L-erythro-3-Methylmalyl-CoA glyoxylate-lyase (propanoyl-CoA-forming) (EC 4.1.3.24), encoded by NOEMGP_11000. KEGG R00934; MetaNetX MNXR106758.
- H2O + DPG -> Phosphate + 2 H+ + 3-Phosphoglycerate in the cytosol. 2,3-bisphospho-D-glycerate 2-phosphohydrolase (EC 5.4.2.11, 3.1.3.13), no gene assigned.
- 2-Phospho-D-glycerate <-> 3-Phosphoglycerate in the cytosol. 2-Phospho-D-glycerate 2,3-phosphomutase (EC 5.4.2.12), encoded by NOEMGP_21575. KEGG R01518; MetaNetX MNXR102547.
- 3-Phospho-D-erythronate <-> H2O + Phosphoenol-4-deoxy-3-tetrulosonate in the cytosol. 3-Phospho-D-erythronate hydro-lyase (EC 4.2.1.11), encoded by NOEMGP_00515. KEGG R04206; MetaNetX MNXR108733.
- ATP + Glycerate -> H+ + ADP + 2-Phospho-D-glycerate in the cytosol. ATP:(R)-glycerate 2-phosphotransferase (EC 2.7.1.31), encoded by NOEMGP_14315. KEGG R08572; MetaNetX MNXR100329.
- 2-Phospho-D-glycerate <-> H2O + Phosphoenolpyruvate in the cytosol. 2-phospho-D-glycerate hydro-lyase (phosphoenolpyruvate-forming) (EC 4.2.1.11), encoded by NOEMGP_00515. KEGG R00658; MetaNetX MNXR97932.
- H2O + CO2 + Phosphoenolpyruvate -> Phosphate + H+ + Oxaloacetate in the cytosol. phosphate:oxaloacetate carboxy-lyase (adding phosphate;phosphoenolpyruvate-forming) (EC 4.1.1.31), no gene assigned. KEGG R00345; MetaNetX MNXR103096.

Genes: NOEMGP_11000, NOEMGP_16540, NOEMGP_00515, NOEMGP_09040, NOEMGP_10735, NOEMGP_12785, NOEMGP_14305, NOEMGP_16930, NOEMGP_17400, NOEMGP_21575, NOEMGP_14315

Subsystem: formaldehyde assimilation I (serine pathway)